One subsystem of Gut microbiome atlas model msp_1081, a genome-scale metabolic model of Fusobacterium gonidiaformans (metagenomic species pangenome msp_1081): 3 reactions.
The model file names no subsystems; reactions are grouped by the subsystem or pathway that their identifiers have in BiGG, VMH, KEGG or MetaCyc, so a group may be only a fragment of its pathway.

- H2O + O2 + D-Ornithine -> NH3 + H2O2 + 2-Oxo-5-aminovalerate in the cytosol. D-Ornithine:oxygen oxidoreductase (deaminating) (EC 1.4.3.3), no gene assigned.
- H2O + O2 + D-Arginine -> NH3 + H2O2 + 2-Oxo-5-guanidinopentanoate in the cytosol. D-Arginine:oxygen oxidoreductase (deaminating) (EC 1.4.3.3), no gene assigned.
- H2O + NADP + 2,4-Diaminopentanoate <-> NADPH + NH3 + H+ + 2-Amino-4-oxopentanoate in the cytosol. D-threo-2,4-diaminopentanoate:NADP+ oxidoreductase(phosphorylating) (EC 1.2.1.12, 1.4.1.12), no gene assigned.

Subsystem: D-Arginine and D-ornithine metabolism